One subsystem of 1095685.4 (emmamglass/PATHGENN), a genome-scale metabolic model of Neisseria meningitidis M7124: 24 reactions and 27 genes.
The model file names no subsystems; reactions are grouped by the subsystem or pathway that their identifiers have in BiGG, VMH, KEGG or MetaCyc, so a group may be only a fragment of its pathway.
Gene identifiers with a prefix, such as nmc:NMC1306, appear to be sequence matches in KEGG and can belong to other species.

- N-Acetylornithine + 2-Oxoglutarate ⇌ 2-Acetamido-5-oxopentanoate + L-Glutamate in the cytosol. 2-N-acetyl-L-ornithine:2-oxoglutarate 5-aminotransferase (EC 2.6.1.11), encoded by nmc:NMC1306.
- Acetyl-CoA + L-Glutamate → CoA + H+ + N-Acetyl-L-glutamate in the cytosol. Amino-Acid N-Acetyltransferase (EC 2.3.1.1), encoded by pmx:PERMA_1160 or nmc:NMC0343 or nmq:NMBM04240196_1941.
- N-Acetyl-L-glutamate + ATP ⇌ n-acetylglutamyl-phosphate + ADP in the cytosol. ACETYLGLUTKIN-RXN (EC 2.7.2.8), encoded by nmd:NMBG2136_1024.
- NADPH + H+ + n-acetylglutamyl-phosphate ⇌ NADP + Phosphate + 2-Acetamido-5-oxopentanoate in the cytosol. N-Acetyl-G-Glutamyl-Phosphate Reductase, Irreversible, Mitochondrial (EC 1.2.1.38), encoded by nmc:NMC0434.
- L-Glutamate + N-Acetylornithine ⇌ Ornithine + N-Acetyl-L-glutamate in the cytosol. 2-N-acetyl-L-ornithine:L-glutamate N-acetyltransferase (EC 2.3.1.35), encoded by nmq:NMBM04240196_1941.
- Ornithine + Carbamoylphosphate → Phosphate + H+ + Citrulline in the cytosol. Carbamoyl-phosphate:L-ornithine carbamoyltransferase (EC 2.1.3.3), encoded by nmd:NMBG2136_1444.
- Ornithine → L-Proline + NH3 in the cytosol. L-Ornithine Ammonia-Lyase (Cyclizing; L-Proline-Forming) (EC 4.3.1.12), encoded by lib:E4T55_13080.
- L-Proline + NADP ⇌ 1-Pyrroline-5-carboxylate + NADPH + 2 H+ in the cytosol. 1-pyrroline-5-carboxylate reductase (EC 1.5.1.2), encoded by aka:TKWG_11425 or nmc:NMC0039.
- NAD + L-Proline ⇌ NADH + 2 H+ + 1-Pyrroline-5-carboxylate in the cytosol. 1-pyrroline-5-carboxylate reductase (EC 1.5.1.2), encoded by aka:TKWG_11425 or nmc:NMC0039.
- (2S,4R)-2-amino-4-hydroxypentanedioate + 2-Oxoglutarate ⇌ (2R)-2-hydroxy-4-oxopentanedioate + L-Glutamate in the cytosol. L-erythro-4-Hydroxyglutamate:2-oxoglutarate aminotransferase (EC 2.6.1.1, 2.6.1.23), encoded by nmc:NMC0479 or pmut:DPM13_18890.
- ATP + L-Glutamate ⇌ L-Glutamyl 5-phosphate + ADP in the cytosol. ATP-L-glutamate 5-phosphotransferase (EC 2.7.2.11), encoded by nme:NMB1069.
- NADPH + H+ + L-Glutamyl 5-phosphate → L-Glutamate5-semialdehyde + NADP + Phosphate in the cytosol. Glutamate-5-Semialdehyde Dehydrogenase, Glyoxysome (EC 1.2.1.41), encoded by mboi:DQF64_00645 or nmn:NMCC_0986.
- H2O + NAD + L-Glutamate5-semialdehyde ⇌ NADH + L-Glutamate + 2 H+ in the cytosol. L-Glutamate 5-semialdehyde:NAD+ oxidoreductase (EC 1.2.1.88, 1.5.1.12), encoded by nmc:NMC1766.
- Allophanate + H2O + 3 H+ → 2 CO2 + 2 NH3 in the cytosol. Urea-1-carboxylate amidohydrolase (EC 3.5.1.54), encoded by acb:A1S_1269 or ret:RHE_PC00188 or ndp:E2C04_14660.
- Creatinine + H2O + H+ ⇌ N-Methylhydantoin + NH3 in the cytosol. Creatinine iminohydrolase (EC 3.5.4.1, 3.5.4.21), encoded by nma:NMA1129.
- 4-Guanidinobutanamide + H2O → 4-Guanidinobutanoate + NH3 in the cytosol. 4-Guanidinobutanamide amidohydrolase (EC 3.5.1.4), encoded by lagg:B0E33_10030 or vei:Veis_0353.
- L-Arginine + H+ ⇌ Agmatine + CO2 in the cytosol. ARGDC (EC 4.1.1.19), encoded by nmc:NMC1682.
- H2O + Agmatine → Urea + Putrescine in the cytosol. Agmatinase (EC 3.5.3.11), encoded by nmp:NMBB_0519.
- Acetyl-CoA + Putrescine → N-Acetylputrescine + CoA + H+ in the cytosol. Acetyl-Coa:Putrescine N-Acetyltransferase (EC 2.3.1.57), encoded by nmn:NMCC_1622.
- H2O + O2 + N-Acetylputrescine → N4-Acetylaminobutanal + NH3 + H2O2 in the cytosol. N-Acetylputrescine:oxygen (EC 1.4.3.4), encoded by bgz:XH91_30775.
- trans-4-Hydroxy-L-proline + NAD ⇌ 3-Hydroxy-L-1-pyrroline-5-carboxylate + NADH + 2 H+ in the cytosol. HPROa (EC 1.5.1.2), encoded by aka:TKWG_11425 or nmc:NMC0039.
- NADP + trans-4-Hydroxy-L-proline ⇌ NADPH + 2 H+ + 3-Hydroxy-L-1-pyrroline-5-carboxylate in the cytosol. L-hydroxyproline dehydrogenase (NADP) (EC 1.5.1.2), encoded by aka:TKWG_11425 or nmc:NMC0039.
- gamma-L-Glutamylputrescine + H2O + O2 → gamma-glutamyl-gamma-butyraldehyde + NH3 + H2O2 in the cytosol. rxn05124 (EC 1.4.3.-, 1.4.3.M3), encoded by nmc:NMC0556.
- 4-Hydroxy-L-glutamate + NADH + 2 H+ ⇌ L-4-Hydroxyglutamatesemialdehyde + H2O + NAD in the cytosol. L-erythro-4-Hydroxyglutamate:NAD+ oxidoreductase (EC 1.5.1.12, 1.5.99.8), encoded by nmc:NMC1766.

Genes: nmc:NMC1306, nmd:NMBG2136_1024, acb:A1S_1269, ret:RHE_PC00188, ndp:E2C04_14660, pmx:PERMA_1160, nmc:NMC0343, nmq:NMBM04240196_1941, nmc:NMC0479, pmut:DPM13_18890, nma:NMA1129, lagg:B0E33_10030, vei:Veis_0353, nmc:NMC1682, nmc:NMC0434, aka:TKWG_11425, nmc:NMC0039, nmp:NMBB_0519, nme:NMB1069, nmd:NMBG2136_1444, mboi:DQF64_00645, nmn:NMCC_0986, lib:E4T55_13080, nmc:NMC0556, nmn:NMCC_1622, bgz:XH91_30775, nmc:NMC1766

Subsystem: Arginine and proline metabolism